modelSCE_Glucoseoxidase (edkerk/pcSecYeastSpecies): Reactions with no subsystem (part 115 of 128)
Organism: Saccharomyces cerevisiae S288C
21269 reactions and 874 genes.

- 3042 H2O + 1521 ATP + 1521 GTP + 32 Ala-tRNA(Ala) + 26 Arg-tRNA(Arg) + 35 Asn-tRNA(Asn) + 37 Asp-tRNA(Asp) + 13 Cys-tRNA(Cys) + 25 Gln-tRNA(Gln) + 34 Glu-tRNA(Glu) + 46 Gly-tRNA(Gly) + 26 His-tRNA(His) + 53 Ile-tRNA(Ile) + 78 Leu-tRNA(Leu) + 37 Lys-tRNA(Lys) + 22 Met-tRNA(Met) + 49 Phe-tRNA(Phe) + 30 Pro-tRNA(Pro) + 57 Ser-tRNA(Ser) + 48 Thr-tRNA(Thr) + 25 Trp-tRNA(Trp) + 43 Tyr-tRNA(Tyr) + 44 Val-tRNA(Val) → 3042 H+ + 3042 phosphate + 1521 ADP + 1521 GDP + 32 tRNA(Ala) + 26 tRNA(Arg) + 35 tRNA(Asn) + 37 tRNA(Asp) + 13 tRNA(Cys) + 25 tRNA(Gln) + 34 tRNA(Glu) + 46 tRNA(Gly) + 26 tRNA(His) + 53 tRNA(Ile) + 78 tRNA(Leu) + 37 tRNA(Lys) + 22 tRNA(Met) + 49 tRNA(Phe) + 30 tRNA(Pro) + 57 tRNA(Ser) + 48 tRNA(Thr) + 25 tRNA(Trp) + 43 tRNA(Tyr) + 44 tRNA(Val) + YGR199W_peptide in the cytoplasm. r_YGR199W_peptide_translation, no gene assigned.
- 3242 H2O + 1621 ATP + 1621 GTP + 48 Ala-tRNA(Ala) + 35 Arg-tRNA(Arg) + 44 Asn-tRNA(Asn) + 54 Asp-tRNA(Asp) + 12 Cys-tRNA(Cys) + 28 Gln-tRNA(Gln) + 52 Glu-tRNA(Glu) + 23 Gly-tRNA(Gly) + 15 His-tRNA(His) + 59 Ile-tRNA(Ile) + 89 Leu-tRNA(Leu) + 55 Lys-tRNA(Lys) + 18 Met-tRNA(Met) + 29 Phe-tRNA(Phe) + 29 Pro-tRNA(Pro) + 94 Ser-tRNA(Ser) + 40 Thr-tRNA(Thr) + 6 Trp-tRNA(Trp) + 34 Tyr-tRNA(Tyr) + 46 Val-tRNA(Val) → 3242 H+ + 3242 phosphate + 1621 ADP + 1621 GDP + 48 tRNA(Ala) + 35 tRNA(Arg) + 44 tRNA(Asn) + 54 tRNA(Asp) + 12 tRNA(Cys) + 28 tRNA(Gln) + 52 tRNA(Glu) + 23 tRNA(Gly) + 15 tRNA(His) + 59 tRNA(Ile) + 89 tRNA(Leu) + 55 tRNA(Lys) + 18 tRNA(Met) + 29 tRNA(Phe) + 29 tRNA(Pro) + 94 tRNA(Ser) + 40 tRNA(Thr) + 6 tRNA(Trp) + 34 tRNA(Tyr) + 46 tRNA(Val) + YGR261C_peptide in the cytoplasm. r_YGR261C_peptide_translation, no gene assigned.
- 1246 H2O + 623 ATP + 623 GTP + 15 Ala-tRNA(Ala) + 9 Arg-tRNA(Arg) + 17 Asn-tRNA(Asn) + 7 Asp-tRNA(Asp) + 3 Cys-tRNA(Cys) + 11 Gln-tRNA(Gln) + 7 Glu-tRNA(Glu) + 25 Gly-tRNA(Gly) + 2 His-tRNA(His) + 25 Ile-tRNA(Ile) + 34 Leu-tRNA(Leu) + 20 Lys-tRNA(Lys) + 8 Met-tRNA(Met) + 28 Phe-tRNA(Phe) + 7 Pro-tRNA(Pro) + 29 Ser-tRNA(Ser) + 19 Thr-tRNA(Thr) + 5 Trp-tRNA(Trp) + 18 Tyr-tRNA(Tyr) + 22 Val-tRNA(Val) → 1246 H+ + 1246 phosphate + 623 ADP + 623 GDP + 15 tRNA(Ala) + 9 tRNA(Arg) + 17 tRNA(Asn) + 7 tRNA(Asp) + 3 tRNA(Cys) + 11 tRNA(Gln) + 7 tRNA(Glu) + 25 tRNA(Gly) + 2 tRNA(His) + 25 tRNA(Ile) + 34 tRNA(Leu) + 20 tRNA(Lys) + 8 tRNA(Met) + 28 tRNA(Phe) + 7 tRNA(Pro) + 29 tRNA(Ser) + 19 tRNA(Thr) + 5 tRNA(Trp) + 18 tRNA(Tyr) + 22 tRNA(Val) + YGR284C_peptide in the cytoplasm. r_YGR284C_peptide_translation, no gene assigned.
- 1738 H2O + 869 ATP + 869 GTP + 56 Ala-tRNA(Ala) + 26 Arg-tRNA(Arg) + 14 Asn-tRNA(Asn) + 38 Asp-tRNA(Asp) + Cys-tRNA(Cys) + 10 Gln-tRNA(Gln) + 42 Glu-tRNA(Glu) + 13 Gly-tRNA(Gly) + 7 His-tRNA(His) + 14 Ile-tRNA(Ile) + 25 Leu-tRNA(Leu) + 56 Lys-tRNA(Lys) + 4 Met-tRNA(Met) + 22 Phe-tRNA(Phe) + 15 Pro-tRNA(Pro) + 30 Ser-tRNA(Ser) + 22 Thr-tRNA(Thr) + 6 Trp-tRNA(Trp) + 9 Tyr-tRNA(Tyr) + 24 Val-tRNA(Val) → 1738 H+ + 1738 phosphate + 869 ADP + 869 GDP + 56 tRNA(Ala) + 26 tRNA(Arg) + 14 tRNA(Asn) + 38 tRNA(Asp) + tRNA(Cys) + 10 tRNA(Gln) + 42 tRNA(Glu) + 13 tRNA(Gly) + 7 tRNA(His) + 14 tRNA(Ile) + 25 tRNA(Leu) + 56 tRNA(Lys) + 4 tRNA(Met) + 22 tRNA(Phe) + 15 tRNA(Pro) + 30 tRNA(Ser) + 22 tRNA(Thr) + 6 tRNA(Trp) + 9 tRNA(Tyr) + 24 tRNA(Val) + YGR285C_peptide in the cytoplasm. r_YGR285C_peptide_translation, no gene assigned.
- 2158 H2O + 1079 ATP + 1079 GTP + 57 Ala-tRNA(Ala) + 16 Arg-tRNA(Arg) + 33 Asn-tRNA(Asn) + 34 Asp-tRNA(Asp) + 2 Cys-tRNA(Cys) + 15 Gln-tRNA(Gln) + 44 Glu-tRNA(Glu) + 36 Gly-tRNA(Gly) + 9 His-tRNA(His) + 37 Ile-tRNA(Ile) + 51 Leu-tRNA(Leu) + 39 Lys-tRNA(Lys) + 4 Met-tRNA(Met) + 22 Phe-tRNA(Phe) + 24 Pro-tRNA(Pro) + 36 Ser-tRNA(Ser) + 27 Thr-tRNA(Thr) + Trp-tRNA(Trp) + 12 Tyr-tRNA(Tyr) + 40 Val-tRNA(Val) → 2158 H+ + 2158 phosphate + 1079 ADP + 1079 GDP + 57 tRNA(Ala) + 16 tRNA(Arg) + 33 tRNA(Asn) + 34 tRNA(Asp) + 2 tRNA(Cys) + 15 tRNA(Gln) + 44 tRNA(Glu) + 36 tRNA(Gly) + 9 tRNA(His) + 37 tRNA(Ile) + 51 tRNA(Leu) + 39 tRNA(Lys) + 4 tRNA(Met) + 22 tRNA(Phe) + 24 tRNA(Pro) + 36 tRNA(Ser) + 27 tRNA(Thr) + tRNA(Trp) + 12 tRNA(Tyr) + 40 tRNA(Val) + YHR064C_peptide in the cytoplasm. r_YHR064C_peptide_translation, no gene assigned.
- 2346 H2O + 1173 ATP + 1173 GTP + 50 Ala-tRNA(Ala) + 19 Arg-tRNA(Arg) + 49 Asn-tRNA(Asn) + 28 Asp-tRNA(Asp) + 3 Cys-tRNA(Cys) + 32 Gln-tRNA(Gln) + 37 Glu-tRNA(Glu) + 25 Gly-tRNA(Gly) + 11 His-tRNA(His) + 34 Ile-tRNA(Ile) + 70 Leu-tRNA(Leu) + 40 Lys-tRNA(Lys) + 11 Met-tRNA(Met) + 19 Phe-tRNA(Phe) + 34 Pro-tRNA(Pro) + 57 Ser-tRNA(Ser) + 30 Thr-tRNA(Thr) + 3 Trp-tRNA(Trp) + 10 Tyr-tRNA(Tyr) + 24 Val-tRNA(Val) → 2346 H+ + 2346 phosphate + 1173 ADP + 1173 GDP + 50 tRNA(Ala) + 19 tRNA(Arg) + 49 tRNA(Asn) + 28 tRNA(Asp) + 3 tRNA(Cys) + 32 tRNA(Gln) + 37 tRNA(Glu) + 25 tRNA(Gly) + 11 tRNA(His) + 34 tRNA(Ile) + 70 tRNA(Leu) + 40 tRNA(Lys) + 11 tRNA(Met) + 19 tRNA(Phe) + 34 tRNA(Pro) + 57 tRNA(Ser) + 30 tRNA(Thr) + 3 tRNA(Trp) + 10 tRNA(Tyr) + 24 tRNA(Val) + YHR108W_peptide in the cytoplasm. r_YHR108W_peptide_translation, no gene assigned.
- 2446 H2O + 1223 ATP + 1223 GTP + 35 Ala-tRNA(Ala) + 25 Arg-tRNA(Arg) + 26 Asn-tRNA(Asn) + 41 Asp-tRNA(Asp) + 8 Cys-tRNA(Cys) + 21 Gln-tRNA(Gln) + 31 Glu-tRNA(Glu) + 29 Gly-tRNA(Gly) + 13 His-tRNA(His) + 33 Ile-tRNA(Ile) + 77 Leu-tRNA(Leu) + 27 Lys-tRNA(Lys) + 18 Met-tRNA(Met) + 35 Phe-tRNA(Phe) + 37 Pro-tRNA(Pro) + 55 Ser-tRNA(Ser) + 47 Thr-tRNA(Thr) + 8 Trp-tRNA(Trp) + 21 Tyr-tRNA(Tyr) + 24 Val-tRNA(Val) → 2446 H+ + 2446 phosphate + 1223 ADP + 1223 GDP + 35 tRNA(Ala) + 25 tRNA(Arg) + 26 tRNA(Asn) + 41 tRNA(Asp) + 8 tRNA(Cys) + 21 tRNA(Gln) + 31 tRNA(Glu) + 29 tRNA(Gly) + 13 tRNA(His) + 33 tRNA(Ile) + 77 tRNA(Leu) + 27 tRNA(Lys) + 18 tRNA(Met) + 35 tRNA(Phe) + 37 tRNA(Pro) + 55 tRNA(Ser) + 47 tRNA(Thr) + 8 tRNA(Trp) + 21 tRNA(Tyr) + 24 tRNA(Val) + YHR188C_peptide in the cytoplasm. r_YHR188C_peptide_translation, no gene assigned.
- 3190 H2O + 1595 ATP + 1595 GTP + 44 Ala-tRNA(Ala) + 32 Arg-tRNA(Arg) + 39 Asn-tRNA(Asn) + 54 Asp-tRNA(Asp) + 11 Cys-tRNA(Cys) + 20 Gln-tRNA(Gln) + 54 Glu-tRNA(Glu) + 39 Gly-tRNA(Gly) + 20 His-tRNA(His) + 50 Ile-tRNA(Ile) + 90 Leu-tRNA(Leu) + 39 Lys-tRNA(Lys) + 19 Met-tRNA(Met) + 54 Phe-tRNA(Phe) + 47 Pro-tRNA(Pro) + 53 Ser-tRNA(Ser) + 50 Thr-tRNA(Thr) + 12 Trp-tRNA(Trp) + 35 Tyr-tRNA(Tyr) + 35 Val-tRNA(Val) → 3190 H+ + 3190 phosphate + 1595 ADP + 1595 GDP + 44 tRNA(Ala) + 32 tRNA(Arg) + 39 tRNA(Asn) + 54 tRNA(Asp) + 11 tRNA(Cys) + 20 tRNA(Gln) + 54 tRNA(Glu) + 39 tRNA(Gly) + 20 tRNA(His) + 50 tRNA(Ile) + 90 tRNA(Leu) + 39 tRNA(Lys) + 19 tRNA(Met) + 54 tRNA(Phe) + 47 tRNA(Pro) + 53 tRNA(Ser) + 50 tRNA(Thr) + 12 tRNA(Trp) + 35 tRNA(Tyr) + 35 tRNA(Val) + YHR204W_peptide in the cytoplasm. r_YHR204W_peptide_translation, no gene assigned.
- 574 H2O + 287 ATP + 287 GTP + 8 Ala-tRNA(Ala) + 8 Arg-tRNA(Arg) + 6 Asn-tRNA(Asn) + 9 Asp-tRNA(Asp) + 8 Gln-tRNA(Gln) + 5 Glu-tRNA(Glu) + 14 Gly-tRNA(Gly) + His-tRNA(His) + 8 Ile-tRNA(Ile) + 13 Leu-tRNA(Leu) + 7 Lys-tRNA(Lys) + 9 Met-tRNA(Met) + 8 Phe-tRNA(Phe) + Pro-tRNA(Pro) + 18 Ser-tRNA(Ser) + 10 Thr-tRNA(Thr) + 3 Trp-tRNA(Trp) + 2 Tyr-tRNA(Tyr) + 5 Val-tRNA(Val) → 574 H+ + 574 phosphate + 287 ADP + 287 GDP + 8 tRNA(Ala) + 8 tRNA(Arg) + 6 tRNA(Asn) + 9 tRNA(Asp) + 8 tRNA(Gln) + 5 tRNA(Glu) + 14 tRNA(Gly) + tRNA(His) + 8 tRNA(Ile) + 13 tRNA(Leu) + 7 tRNA(Lys) + 9 tRNA(Met) + 8 tRNA(Phe) + tRNA(Pro) + 18 tRNA(Ser) + 10 tRNA(Thr) + 3 tRNA(Trp) + 2 tRNA(Tyr) + 5 tRNA(Val) + YIL004C_peptide in the cytoplasm. r_YIL004C_peptide_translation, no gene assigned.
- 642 H2O + 321 ATP + 321 GTP + 6 Ala-tRNA(Ala) + 10 Arg-tRNA(Arg) + 10 Asn-tRNA(Asn) + 9 Asp-tRNA(Asp) + Cys-tRNA(Cys) + 3 Gln-tRNA(Gln) + 14 Glu-tRNA(Glu) + 6 Gly-tRNA(Gly) + 2 His-tRNA(His) + 10 Ile-tRNA(Ile) + 20 Leu-tRNA(Leu) + 22 Lys-tRNA(Lys) + 5 Met-tRNA(Met) + 3 Phe-tRNA(Phe) + 4 Pro-tRNA(Pro) + 15 Ser-tRNA(Ser) + 5 Thr-tRNA(Thr) + Trp-tRNA(Trp) + 4 Tyr-tRNA(Tyr) + 10 Val-tRNA(Val) → 642 H+ + 642 phosphate + 321 ADP + 321 GDP + 6 tRNA(Ala) + 10 tRNA(Arg) + 10 tRNA(Asn) + 9 tRNA(Asp) + tRNA(Cys) + 3 tRNA(Gln) + 14 tRNA(Glu) + 6 tRNA(Gly) + 2 tRNA(His) + 10 tRNA(Ile) + 20 tRNA(Leu) + 22 tRNA(Lys) + 5 tRNA(Met) + 3 tRNA(Phe) + 4 tRNA(Pro) + 15 tRNA(Ser) + 5 tRNA(Thr) + tRNA(Trp) + 4 tRNA(Tyr) + 10 tRNA(Val) + YIL016W_peptide in the cytoplasm. r_YIL016W_peptide_translation, no gene assigned.
- 5282 H2O + 2641 ATP + 2641 GTP + 75 Ala-tRNA(Ala) + 61 Arg-tRNA(Arg) + 75 Asn-tRNA(Asn) + 74 Asp-tRNA(Asp) + 18 Cys-tRNA(Cys) + 41 Gln-tRNA(Gln) + 71 Glu-tRNA(Glu) + 60 Gly-tRNA(Gly) + 29 His-tRNA(His) + 109 Ile-tRNA(Ile) + 140 Leu-tRNA(Leu) + 64 Lys-tRNA(Lys) + 39 Met-tRNA(Met) + 88 Phe-tRNA(Phe) + 64 Pro-tRNA(Pro) + 91 Ser-tRNA(Ser) + 59 Thr-tRNA(Thr) + 18 Trp-tRNA(Trp) + 59 Tyr-tRNA(Tyr) + 85 Val-tRNA(Val) → 5282 H+ + 5282 phosphate + 2641 ADP + 2641 GDP + 75 tRNA(Ala) + 61 tRNA(Arg) + 75 tRNA(Asn) + 74 tRNA(Asp) + 18 tRNA(Cys) + 41 tRNA(Gln) + 71 tRNA(Glu) + 60 tRNA(Gly) + 29 tRNA(His) + 109 tRNA(Ile) + 140 tRNA(Leu) + 64 tRNA(Lys) + 39 tRNA(Met) + 88 tRNA(Phe) + 64 tRNA(Pro) + 91 tRNA(Ser) + 59 tRNA(Thr) + 18 tRNA(Trp) + 59 tRNA(Tyr) + 85 tRNA(Val) + YIL030C_peptide in the cytoplasm. r_YIL030C_peptide_translation, no gene assigned.
- 1898 H2O + 949 ATP + 949 GTP + 18 Ala-tRNA(Ala) + 15 Arg-tRNA(Arg) + 34 Asn-tRNA(Asn) + 29 Asp-tRNA(Asp) + 6 Cys-tRNA(Cys) + 18 Gln-tRNA(Gln) + 30 Glu-tRNA(Glu) + 29 Gly-tRNA(Gly) + 18 His-tRNA(His) + 28 Ile-tRNA(Ile) + 36 Leu-tRNA(Leu) + 26 Lys-tRNA(Lys) + 10 Met-tRNA(Met) + 29 Phe-tRNA(Phe) + 19 Pro-tRNA(Pro) + 31 Ser-tRNA(Ser) + 32 Thr-tRNA(Thr) + 16 Trp-tRNA(Trp) + 22 Tyr-tRNA(Tyr) + 28 Val-tRNA(Val) → 1898 H+ + 1898 phosphate + 949 ADP + 949 GDP + 18 tRNA(Ala) + 15 tRNA(Arg) + 34 tRNA(Asn) + 29 tRNA(Asp) + 6 tRNA(Cys) + 18 tRNA(Gln) + 30 tRNA(Glu) + 29 tRNA(Gly) + 18 tRNA(His) + 28 tRNA(Ile) + 36 tRNA(Leu) + 26 tRNA(Lys) + 10 tRNA(Met) + 29 tRNA(Phe) + 19 tRNA(Pro) + 31 tRNA(Ser) + 32 tRNA(Thr) + 16 tRNA(Trp) + 22 tRNA(Tyr) + 28 tRNA(Val) + YIL039W_peptide in the cytoplasm. r_YIL039W_peptide_translation, no gene assigned.
- 3226 H2O + 1613 ATP + 1613 GTP + 35 Ala-tRNA(Ala) + 32 Arg-tRNA(Arg) + 39 Asn-tRNA(Asn) + 56 Asp-tRNA(Asp) + 9 Cys-tRNA(Cys) + 36 Gln-tRNA(Gln) + 76 Glu-tRNA(Glu) + 30 Gly-tRNA(Gly) + 12 His-tRNA(His) + 68 Ile-tRNA(Ile) + 83 Leu-tRNA(Leu) + 68 Lys-tRNA(Lys) + 22 Met-tRNA(Met) + 42 Phe-tRNA(Phe) + 18 Pro-tRNA(Pro) + 52 Ser-tRNA(Ser) + 42 Thr-tRNA(Thr) + 7 Trp-tRNA(Trp) + 30 Tyr-tRNA(Tyr) + 49 Val-tRNA(Val) → 3226 H+ + 3226 phosphate + 1613 ADP + 1613 GDP + 35 tRNA(Ala) + 32 tRNA(Arg) + 39 tRNA(Asn) + 56 tRNA(Asp) + 9 tRNA(Cys) + 36 tRNA(Gln) + 76 tRNA(Glu) + 30 tRNA(Gly) + 12 tRNA(His) + 68 tRNA(Ile) + 83 tRNA(Leu) + 68 tRNA(Lys) + 22 tRNA(Met) + 42 tRNA(Phe) + 18 tRNA(Pro) + 52 tRNA(Ser) + 42 tRNA(Thr) + 7 tRNA(Trp) + 30 tRNA(Tyr) + 49 tRNA(Val) + YIL068C_peptide in the cytoplasm. r_YIL068C_peptide_translation, no gene assigned.
- 1190 H2O + 595 ATP + 595 GTP + 20 Ala-tRNA(Ala) + 2 Arg-tRNA(Arg) + 23 Asn-tRNA(Asn) + 20 Asp-tRNA(Asp) + 2 Cys-tRNA(Cys) + 19 Gln-tRNA(Gln) + 26 Glu-tRNA(Glu) + 10 Gly-tRNA(Gly) + 5 His-tRNA(His) + 15 Ile-tRNA(Ile) + 45 Leu-tRNA(Leu) + 20 Lys-tRNA(Lys) + 4 Met-tRNA(Met) + 12 Phe-tRNA(Phe) + 4 Pro-tRNA(Pro) + 14 Ser-tRNA(Ser) + 25 Thr-tRNA(Thr) + Trp-tRNA(Trp) + 17 Tyr-tRNA(Tyr) + 13 Val-tRNA(Val) → 1190 H+ + 1190 phosphate + 595 ADP + 595 GDP + 20 tRNA(Ala) + 2 tRNA(Arg) + 23 tRNA(Asn) + 20 tRNA(Asp) + 2 tRNA(Cys) + 19 tRNA(Gln) + 26 tRNA(Glu) + 10 tRNA(Gly) + 5 tRNA(His) + 15 tRNA(Ile) + 45 tRNA(Leu) + 20 tRNA(Lys) + 4 tRNA(Met) + 12 tRNA(Phe) + 4 tRNA(Pro) + 14 tRNA(Ser) + 25 tRNA(Thr) + tRNA(Trp) + 17 tRNA(Tyr) + 13 tRNA(Val) + YIL076W_peptide in the cytoplasm. r_YIL076W_peptide_translation, no gene assigned.
- 3710 H2O + 1855 ATP + 1855 GTP + 66 Ala-tRNA(Ala) + 46 Arg-tRNA(Arg) + 56 Asn-tRNA(Asn) + 52 Asp-tRNA(Asp) + 14 Cys-tRNA(Cys) + 58 Gln-tRNA(Gln) + 41 Glu-tRNA(Glu) + 41 Gly-tRNA(Gly) + 18 His-tRNA(His) + 57 Ile-tRNA(Ile) + 93 Leu-tRNA(Leu) + 34 Lys-tRNA(Lys) + 38 Met-tRNA(Met) + 35 Phe-tRNA(Phe) + 69 Pro-tRNA(Pro) + 74 Ser-tRNA(Ser) + 44 Thr-tRNA(Thr) + 3 Trp-tRNA(Trp) + 34 Tyr-tRNA(Tyr) + 54 Val-tRNA(Val) → 3710 H+ + 3710 phosphate + 1855 ADP + 1855 GDP + 66 tRNA(Ala) + 46 tRNA(Arg) + 56 tRNA(Asn) + 52 tRNA(Asp) + 14 tRNA(Cys) + 58 tRNA(Gln) + 41 tRNA(Glu) + 41 tRNA(Gly) + 18 tRNA(His) + 57 tRNA(Ile) + 93 tRNA(Leu) + 34 tRNA(Lys) + 38 tRNA(Met) + 35 tRNA(Phe) + 69 tRNA(Pro) + 74 tRNA(Ser) + 44 tRNA(Thr) + 3 tRNA(Trp) + 34 tRNA(Tyr) + 54 tRNA(Val) + YIL109C_peptide in the cytoplasm. r_YIL109C_peptide_translation, no gene assigned.
- 674 H2O + 337 ATP + 337 GTP + 12 Ala-tRNA(Ala) + 5 Arg-tRNA(Arg) + 14 Asn-tRNA(Asn) + 5 Asp-tRNA(Asp) + Cys-tRNA(Cys) + 8 Gln-tRNA(Gln) + 7 Glu-tRNA(Glu) + 14 Gly-tRNA(Gly) + 3 His-tRNA(His) + 11 Ile-tRNA(Ile) + 21 Leu-tRNA(Leu) + 11 Lys-tRNA(Lys) + 5 Met-tRNA(Met) + 10 Phe-tRNA(Phe) + 4 Pro-tRNA(Pro) + 9 Ser-tRNA(Ser) + 5 Thr-tRNA(Thr) + 3 Trp-tRNA(Trp) + 7 Tyr-tRNA(Tyr) + 13 Val-tRNA(Val) → 674 H+ + 674 phosphate + 337 ADP + 337 GDP + 12 tRNA(Ala) + 5 tRNA(Arg) + 14 tRNA(Asn) + 5 tRNA(Asp) + tRNA(Cys) + 8 tRNA(Gln) + 7 tRNA(Glu) + 14 tRNA(Gly) + 3 tRNA(His) + 11 tRNA(Ile) + 21 tRNA(Leu) + 11 tRNA(Lys) + 5 tRNA(Met) + 10 tRNA(Phe) + 4 tRNA(Pro) + 9 tRNA(Ser) + 5 tRNA(Thr) + 3 tRNA(Trp) + 7 tRNA(Tyr) + 13 tRNA(Val) + YIR022W_peptide in the cytoplasm. r_YIR022W_peptide_translation, no gene assigned.
- 1910 H2O + 955 ATP + 955 GTP + 27 Ala-tRNA(Ala) + 13 Arg-tRNA(Arg) + 31 Asn-tRNA(Asn) + 20 Asp-tRNA(Asp) + 2 Cys-tRNA(Cys) + 15 Gln-tRNA(Gln) + 33 Glu-tRNA(Glu) + 23 Gly-tRNA(Gly) + 11 His-tRNA(His) + 31 Ile-tRNA(Ile) + 39 Leu-tRNA(Leu) + 21 Lys-tRNA(Lys) + 8 Met-tRNA(Met) + 38 Phe-tRNA(Phe) + 25 Pro-tRNA(Pro) + 47 Ser-tRNA(Ser) + 32 Thr-tRNA(Thr) + 9 Trp-tRNA(Trp) + 21 Tyr-tRNA(Tyr) + 31 Val-tRNA(Val) → 1910 H+ + 1910 phosphate + 955 ADP + 955 GDP + 27 tRNA(Ala) + 13 tRNA(Arg) + 31 tRNA(Asn) + 20 tRNA(Asp) + 2 tRNA(Cys) + 15 tRNA(Gln) + 33 tRNA(Glu) + 23 tRNA(Gly) + 11 tRNA(His) + 31 tRNA(Ile) + 39 tRNA(Leu) + 21 tRNA(Lys) + 8 tRNA(Met) + 38 tRNA(Phe) + 25 tRNA(Pro) + 47 tRNA(Ser) + 32 tRNA(Thr) + 9 tRNA(Trp) + 21 tRNA(Tyr) + 31 tRNA(Val) + YJL002C_peptide in the cytoplasm. r_YJL002C_peptide_translation, no gene assigned.
- 782 H2O + 391 ATP + 391 GTP + 11 Ala-tRNA(Ala) + 5 Arg-tRNA(Arg) + 14 Asn-tRNA(Asn) + 11 Asp-tRNA(Asp) + 2 Cys-tRNA(Cys) + 14 Gln-tRNA(Gln) + 16 Glu-tRNA(Glu) + 8 Gly-tRNA(Gly) + His-tRNA(His) + 14 Ile-tRNA(Ile) + 23 Leu-tRNA(Leu) + 8 Lys-tRNA(Lys) + 3 Met-tRNA(Met) + 12 Phe-tRNA(Phe) + 5 Pro-tRNA(Pro) + 14 Ser-tRNA(Ser) + 12 Thr-tRNA(Thr) + 2 Trp-tRNA(Trp) + 5 Tyr-tRNA(Tyr) + 15 Val-tRNA(Val) → 782 H+ + 782 phosphate + 391 ADP + 391 GDP + 11 tRNA(Ala) + 5 tRNA(Arg) + 14 tRNA(Asn) + 11 tRNA(Asp) + 2 tRNA(Cys) + 14 tRNA(Gln) + 16 tRNA(Glu) + 8 tRNA(Gly) + tRNA(His) + 14 tRNA(Ile) + 23 tRNA(Leu) + 8 tRNA(Lys) + 3 tRNA(Met) + 12 tRNA(Phe) + 5 tRNA(Pro) + 14 tRNA(Ser) + 12 tRNA(Thr) + 2 tRNA(Trp) + 5 tRNA(Tyr) + 15 tRNA(Val) + YJL024C_peptide in the cytoplasm. r_YJL024C_peptide_translation, no gene assigned.
- 2734 H2O + 1367 ATP + 1367 GTP + 57 Ala-tRNA(Ala) + 20 Arg-tRNA(Arg) + 34 Asn-tRNA(Asn) + 59 Asp-tRNA(Asp) + Cys-tRNA(Cys) + 21 Gln-tRNA(Gln) + 55 Glu-tRNA(Glu) + 53 Gly-tRNA(Gly) + 8 His-tRNA(His) + 43 Ile-tRNA(Ile) + 62 Leu-tRNA(Leu) + 60 Lys-tRNA(Lys) + 10 Met-tRNA(Met) + 25 Phe-tRNA(Phe) + 20 Pro-tRNA(Pro) + 39 Ser-tRNA(Ser) + 40 Thr-tRNA(Thr) + Trp-tRNA(Trp) + 18 Tyr-tRNA(Tyr) + 57 Val-tRNA(Val) → 2734 H+ + 2734 phosphate + 1367 ADP + 1367 GDP + 57 tRNA(Ala) + 20 tRNA(Arg) + 34 tRNA(Asn) + 59 tRNA(Asp) + tRNA(Cys) + 21 tRNA(Gln) + 55 tRNA(Glu) + 53 tRNA(Gly) + 8 tRNA(His) + 43 tRNA(Ile) + 62 tRNA(Leu) + 60 tRNA(Lys) + 10 tRNA(Met) + 25 tRNA(Phe) + 20 tRNA(Pro) + 39 tRNA(Ser) + 40 tRNA(Thr) + tRNA(Trp) + 18 tRNA(Tyr) + 57 tRNA(Val) + YJL034W_peptide in the cytoplasm. r_YJL034W_peptide_translation, no gene assigned.
- 2498 H2O + 1249 ATP + 1249 GTP + 31 Ala-tRNA(Ala) + 25 Arg-tRNA(Arg) + 43 Asn-tRNA(Asn) + 32 Asp-tRNA(Asp) + 5 Cys-tRNA(Cys) + 32 Gln-tRNA(Gln) + 48 Glu-tRNA(Glu) + 22 Gly-tRNA(Gly) + 9 His-tRNA(His) + 46 Ile-tRNA(Ile) + 71 Leu-tRNA(Leu) + 55 Lys-tRNA(Lys) + 15 Met-tRNA(Met) + 26 Phe-tRNA(Phe) + 19 Pro-tRNA(Pro) + 59 Ser-tRNA(Ser) + 29 Thr-tRNA(Thr) + 4 Trp-tRNA(Trp) + 22 Tyr-tRNA(Tyr) + 31 Val-tRNA(Val) → 2498 H+ + 2498 phosphate + 1249 ADP + 1249 GDP + 31 tRNA(Ala) + 25 tRNA(Arg) + 43 tRNA(Asn) + 32 tRNA(Asp) + 5 tRNA(Cys) + 32 tRNA(Gln) + 48 tRNA(Glu) + 22 tRNA(Gly) + 9 tRNA(His) + 46 tRNA(Ile) + 71 tRNA(Leu) + 55 tRNA(Lys) + 15 tRNA(Met) + 26 tRNA(Phe) + 19 tRNA(Pro) + 59 tRNA(Ser) + 29 tRNA(Thr) + 4 tRNA(Trp) + 22 tRNA(Tyr) + 31 tRNA(Val) + YJL085W_peptide in the cytoplasm. r_YJL085W_peptide_translation, no gene assigned.
- 1694 H2O + 847 ATP + 847 GTP + 30 Ala-tRNA(Ala) + 16 Arg-tRNA(Arg) + 23 Asn-tRNA(Asn) + 24 Asp-tRNA(Asp) + 3 Cys-tRNA(Cys) + 16 Gln-tRNA(Gln) + 20 Glu-tRNA(Glu) + 23 Gly-tRNA(Gly) + 14 His-tRNA(His) + 34 Ile-tRNA(Ile) + 42 Leu-tRNA(Leu) + 31 Lys-tRNA(Lys) + 7 Met-tRNA(Met) + 19 Phe-tRNA(Phe) + 18 Pro-tRNA(Pro) + 32 Ser-tRNA(Ser) + 17 Thr-tRNA(Thr) + 4 Trp-tRNA(Trp) + 24 Tyr-tRNA(Tyr) + 26 Val-tRNA(Val) → 1694 H+ + 1694 phosphate + 847 ADP + 847 GDP + 30 tRNA(Ala) + 16 tRNA(Arg) + 23 tRNA(Asn) + 24 tRNA(Asp) + 3 tRNA(Cys) + 16 tRNA(Gln) + 20 tRNA(Glu) + 23 tRNA(Gly) + 14 tRNA(His) + 34 tRNA(Ile) + 42 tRNA(Leu) + 31 tRNA(Lys) + 7 tRNA(Met) + 19 tRNA(Phe) + 18 tRNA(Pro) + 32 tRNA(Ser) + 17 tRNA(Thr) + 4 tRNA(Trp) + 24 tRNA(Tyr) + 26 tRNA(Val) + YJL183W_peptide in the cytoplasm. r_YJL183W_peptide_translation, no gene assigned.
- 2350 H2O + 1175 ATP + 1175 GTP + 26 Ala-tRNA(Ala) + 21 Arg-tRNA(Arg) + 34 Asn-tRNA(Asn) + 45 Asp-tRNA(Asp) + 7 Cys-tRNA(Cys) + 19 Gln-tRNA(Gln) + 26 Glu-tRNA(Glu) + 33 Gly-tRNA(Gly) + 17 His-tRNA(His) + 32 Ile-tRNA(Ile) + 56 Leu-tRNA(Leu) + 45 Lys-tRNA(Lys) + 13 Met-tRNA(Met) + 40 Phe-tRNA(Phe) + 26 Pro-tRNA(Pro) + 45 Ser-tRNA(Ser) + 32 Thr-tRNA(Thr) + 7 Trp-tRNA(Trp) + 29 Tyr-tRNA(Tyr) + 34 Val-tRNA(Val) → 2350 H+ + 2350 phosphate + 1175 ADP + 1175 GDP + 26 tRNA(Ala) + 21 tRNA(Arg) + 34 tRNA(Asn) + 45 tRNA(Asp) + 7 tRNA(Cys) + 19 tRNA(Gln) + 26 tRNA(Glu) + 33 tRNA(Gly) + 17 tRNA(His) + 32 tRNA(Ile) + 56 tRNA(Leu) + 45 tRNA(Lys) + 13 tRNA(Met) + 40 tRNA(Phe) + 26 tRNA(Pro) + 45 tRNA(Ser) + 32 tRNA(Thr) + 7 tRNA(Trp) + 29 tRNA(Tyr) + 34 tRNA(Val) + YJL186W_peptide in the cytoplasm. r_YJL186W_peptide_translation, no gene assigned.
- 382 H2O + 191 ATP + 191 GTP + 6 Ala-tRNA(Ala) + 3 Arg-tRNA(Arg) + 2 Asn-tRNA(Asn) + 4 Asp-tRNA(Asp) + 3 Cys-tRNA(Cys) + 10 Gln-tRNA(Gln) + 3 Glu-tRNA(Glu) + 3 Gly-tRNA(Gly) + 9 Ile-tRNA(Ile) + 12 Leu-tRNA(Leu) + 7 Lys-tRNA(Lys) + 3 Met-tRNA(Met) + 4 Phe-tRNA(Phe) + 5 Pro-tRNA(Pro) + 5 Ser-tRNA(Ser) + 3 Thr-tRNA(Thr) + 2 Trp-tRNA(Trp) + 4 Tyr-tRNA(Tyr) + 7 Val-tRNA(Val) → 382 H+ + 382 phosphate + 191 ADP + 191 GDP + 6 tRNA(Ala) + 3 tRNA(Arg) + 2 tRNA(Asn) + 4 tRNA(Asp) + 3 tRNA(Cys) + 10 tRNA(Gln) + 3 tRNA(Glu) + 3 tRNA(Gly) + 9 tRNA(Ile) + 12 tRNA(Leu) + 7 tRNA(Lys) + 3 tRNA(Met) + 4 tRNA(Phe) + 5 tRNA(Pro) + 5 tRNA(Ser) + 3 tRNA(Thr) + 2 tRNA(Trp) + 4 tRNA(Tyr) + 7 tRNA(Val) + YJR010C_A_peptide in the cytoplasm. r_YJR010C_A_peptide_translation, no gene assigned.
- 5638 H2O + 2819 ATP + 2819 GTP + 69 Ala-tRNA(Ala) + 49 Arg-tRNA(Arg) + 82 Asn-tRNA(Asn) + 101 Asp-tRNA(Asp) + 16 Cys-tRNA(Cys) + 58 Gln-tRNA(Gln) + 99 Glu-tRNA(Glu) + 45 Gly-tRNA(Gly) + 19 His-tRNA(His) + 127 Ile-tRNA(Ile) + 175 Leu-tRNA(Leu) + 92 Lys-tRNA(Lys) + 26 Met-tRNA(Met) + 73 Phe-tRNA(Phe) + 45 Pro-tRNA(Pro) + 134 Ser-tRNA(Ser) + 76 Thr-tRNA(Thr) + 8 Trp-tRNA(Trp) + 35 Tyr-tRNA(Tyr) + 80 Val-tRNA(Val) → 5638 H+ + 5638 phosphate + 2819 ADP + 2819 GDP + 69 tRNA(Ala) + 49 tRNA(Arg) + 82 tRNA(Asn) + 101 tRNA(Asp) + 16 tRNA(Cys) + 58 tRNA(Gln) + 99 tRNA(Glu) + 45 tRNA(Gly) + 19 tRNA(His) + 127 tRNA(Ile) + 175 tRNA(Leu) + 92 tRNA(Lys) + 26 tRNA(Met) + 73 tRNA(Phe) + 45 tRNA(Pro) + 134 tRNA(Ser) + 76 tRNA(Thr) + 8 tRNA(Trp) + 35 tRNA(Tyr) + 80 tRNA(Val) + YJR031C_peptide in the cytoplasm. r_YJR031C_peptide_translation, no gene assigned.
- 1590 H2O + 795 ATP + 795 GTP + 20 Ala-tRNA(Ala) + 20 Arg-tRNA(Arg) + 22 Asn-tRNA(Asn) + 24 Asp-tRNA(Asp) + Cys-tRNA(Cys) + 25 Gln-tRNA(Gln) + 22 Glu-tRNA(Glu) + 13 Gly-tRNA(Gly) + 13 His-tRNA(His) + 37 Ile-tRNA(Ile) + 35 Leu-tRNA(Leu) + 27 Lys-tRNA(Lys) + 7 Met-tRNA(Met) + 25 Phe-tRNA(Phe) + 21 Pro-tRNA(Pro) + 25 Ser-tRNA(Ser) + 20 Thr-tRNA(Thr) + 10 Trp-tRNA(Trp) + 10 Tyr-tRNA(Tyr) + 20 Val-tRNA(Val) → 1590 H+ + 1590 phosphate + 795 ADP + 795 GDP + 20 tRNA(Ala) + 20 tRNA(Arg) + 22 tRNA(Asn) + 24 tRNA(Asp) + tRNA(Cys) + 25 tRNA(Gln) + 22 tRNA(Glu) + 13 tRNA(Gly) + 13 tRNA(His) + 37 tRNA(Ile) + 35 tRNA(Leu) + 27 tRNA(Lys) + 7 tRNA(Met) + 25 tRNA(Phe) + 21 tRNA(Pro) + 25 tRNA(Ser) + 20 tRNA(Thr) + 10 tRNA(Trp) + 10 tRNA(Tyr) + 20 tRNA(Val) + YJR075W_peptide in the cytoplasm. r_YJR075W_peptide_translation, no gene assigned.
- 3530 H2O + 1765 ATP + 1765 GTP + 46 Ala-tRNA(Ala) + 39 Arg-tRNA(Arg) + 58 Asn-tRNA(Asn) + 52 Asp-tRNA(Asp) + 3 Cys-tRNA(Cys) + 35 Gln-tRNA(Gln) + 84 Glu-tRNA(Glu) + 41 Gly-tRNA(Gly) + 14 His-tRNA(His) + 63 Ile-tRNA(Ile) + 92 Leu-tRNA(Leu) + 68 Lys-tRNA(Lys) + 16 Met-tRNA(Met) + 41 Phe-tRNA(Phe) + 29 Pro-tRNA(Pro) + 77 Ser-tRNA(Ser) + 51 Thr-tRNA(Thr) + 2 Trp-tRNA(Trp) + 21 Tyr-tRNA(Tyr) + 50 Val-tRNA(Val) → 3530 H+ + 3530 phosphate + 1765 ADP + 1765 GDP + 46 tRNA(Ala) + 39 tRNA(Arg) + 58 tRNA(Asn) + 52 tRNA(Asp) + 3 tRNA(Cys) + 35 tRNA(Gln) + 84 tRNA(Glu) + 41 tRNA(Gly) + 14 tRNA(His) + 63 tRNA(Ile) + 92 tRNA(Leu) + 68 tRNA(Lys) + 16 tRNA(Met) + 41 tRNA(Phe) + 29 tRNA(Pro) + 77 tRNA(Ser) + 51 tRNA(Thr) + 2 tRNA(Trp) + 21 tRNA(Tyr) + 50 tRNA(Val) + YKL073W_peptide in the cytoplasm. r_YKL073W_peptide_translation, no gene assigned.
- 674 H2O + 337 ATP + 337 GTP + 10 Ala-tRNA(Ala) + 5 Arg-tRNA(Arg) + 16 Asn-tRNA(Asn) + 6 Asp-tRNA(Asp) + 6 Gln-tRNA(Gln) + 5 Glu-tRNA(Glu) + 7 Gly-tRNA(Gly) + 2 His-tRNA(His) + 11 Ile-tRNA(Ile) + 9 Leu-tRNA(Leu) + 32 Lys-tRNA(Lys) + 2 Met-tRNA(Met) + 4 Phe-tRNA(Phe) + 8 Pro-tRNA(Pro) + 19 Ser-tRNA(Ser) + 13 Thr-tRNA(Thr) + 3 Tyr-tRNA(Tyr) + 10 Val-tRNA(Val) → 674 H+ + 674 phosphate + 337 ADP + 337 GDP + 10 tRNA(Ala) + 5 tRNA(Arg) + 16 tRNA(Asn) + 6 tRNA(Asp) + 6 tRNA(Gln) + 5 tRNA(Glu) + 7 tRNA(Gly) + 2 tRNA(His) + 11 tRNA(Ile) + 9 tRNA(Leu) + 32 tRNA(Lys) + 2 tRNA(Met) + 4 tRNA(Phe) + 8 tRNA(Pro) + 19 tRNA(Ser) + 13 tRNA(Thr) + 3 tRNA(Tyr) + 10 tRNA(Val) + YKL122C_peptide in the cytoplasm. r_YKL122C_peptide_translation, no gene assigned.
- 2910 H2O + 1455 ATP + 1455 GTP + 41 Ala-tRNA(Ala) + 26 Arg-tRNA(Arg) + 43 Asn-tRNA(Asn) + 52 Asp-tRNA(Asp) + 14 Cys-tRNA(Cys) + 31 Gln-tRNA(Gln) + 47 Glu-tRNA(Glu) + 24 Gly-tRNA(Gly) + 11 His-tRNA(His) + 54 Ile-tRNA(Ile) + 99 Leu-tRNA(Leu) + 50 Lys-tRNA(Lys) + 25 Met-tRNA(Met) + 20 Phe-tRNA(Phe) + 27 Pro-tRNA(Pro) + 51 Ser-tRNA(Ser) + 39 Thr-tRNA(Thr) + 4 Trp-tRNA(Trp) + 19 Tyr-tRNA(Tyr) + 50 Val-tRNA(Val) → 2910 H+ + 2910 phosphate + 1455 ADP + 1455 GDP + 41 tRNA(Ala) + 26 tRNA(Arg) + 43 tRNA(Asn) + 52 tRNA(Asp) + 14 tRNA(Cys) + 31 tRNA(Gln) + 47 tRNA(Glu) + 24 tRNA(Gly) + 11 tRNA(His) + 54 tRNA(Ile) + 99 tRNA(Leu) + 50 tRNA(Lys) + 25 tRNA(Met) + 20 tRNA(Phe) + 27 tRNA(Pro) + 51 tRNA(Ser) + 39 tRNA(Thr) + 4 tRNA(Trp) + 19 tRNA(Tyr) + 50 tRNA(Val) + YKL135C_peptide in the cytoplasm. r_YKL135C_peptide_translation, no gene assigned.
- 982 H2O + 491 ATP + 491 GTP + 16 Ala-tRNA(Ala) + 9 Arg-tRNA(Arg) + 9 Asn-tRNA(Asn) + 14 Asp-tRNA(Asp) + 3 Cys-tRNA(Cys) + 8 Gln-tRNA(Gln) + 17 Glu-tRNA(Glu) + 11 Gly-tRNA(Gly) + His-tRNA(His) + 22 Ile-tRNA(Ile) + 26 Leu-tRNA(Leu) + 23 Lys-tRNA(Lys) + 3 Met-tRNA(Met) + 8 Phe-tRNA(Phe) + 8 Pro-tRNA(Pro) + 24 Ser-tRNA(Ser) + 19 Thr-tRNA(Thr) + 2 Trp-tRNA(Trp) + 5 Tyr-tRNA(Tyr) + 17 Val-tRNA(Val) → 982 H+ + 982 phosphate + 491 ADP + 491 GDP + 16 tRNA(Ala) + 9 tRNA(Arg) + 9 tRNA(Asn) + 14 tRNA(Asp) + 3 tRNA(Cys) + 8 tRNA(Gln) + 17 tRNA(Glu) + 11 tRNA(Gly) + tRNA(His) + 22 tRNA(Ile) + 26 tRNA(Leu) + 23 tRNA(Lys) + 3 tRNA(Met) + 8 tRNA(Phe) + 8 tRNA(Pro) + 24 tRNA(Ser) + 19 tRNA(Thr) + 2 tRNA(Trp) + 5 tRNA(Tyr) + 17 tRNA(Val) + YKL154W_peptide in the cytoplasm. r_YKL154W_peptide_translation, no gene assigned.
- 4102 H2O + 2051 ATP + 2051 GTP + 58 Ala-tRNA(Ala) + 33 Arg-tRNA(Arg) + 61 Asn-tRNA(Asn) + 81 Asp-tRNA(Asp) + 10 Cys-tRNA(Cys) + 34 Gln-tRNA(Gln) + 71 Glu-tRNA(Glu) + 66 Gly-tRNA(Gly) + 16 His-tRNA(His) + 58 Ile-tRNA(Ile) + 97 Leu-tRNA(Leu) + 79 Lys-tRNA(Lys) + 15 Met-tRNA(Met) + 65 Phe-tRNA(Phe) + 49 Pro-tRNA(Pro) + 73 Ser-tRNA(Ser) + 53 Thr-tRNA(Thr) + 6 Trp-tRNA(Trp) + 25 Tyr-tRNA(Tyr) + 75 Val-tRNA(Val) → 4102 H+ + 4102 phosphate + 2051 ADP + 2051 GDP + 58 tRNA(Ala) + 33 tRNA(Arg) + 61 tRNA(Asn) + 81 tRNA(Asp) + 10 tRNA(Cys) + 34 tRNA(Gln) + 71 tRNA(Glu) + 66 tRNA(Gly) + 16 tRNA(His) + 58 tRNA(Ile) + 97 tRNA(Leu) + 79 tRNA(Lys) + 15 tRNA(Met) + 65 tRNA(Phe) + 49 tRNA(Pro) + 73 tRNA(Ser) + 53 tRNA(Thr) + 6 tRNA(Trp) + 25 tRNA(Tyr) + 75 tRNA(Val) + YKL210W_peptide in the cytoplasm. r_YKL210W_peptide_translation, no gene assigned.
- 2822 H2O + 1411 ATP + 1411 GTP + 36 Ala-tRNA(Ala) + 31 Arg-tRNA(Arg) + 31 Asn-tRNA(Asn) + 41 Asp-tRNA(Asp) + 2 Cys-tRNA(Cys) + 31 Gln-tRNA(Gln) + 53 Glu-tRNA(Glu) + 39 Gly-tRNA(Gly) + 13 His-tRNA(His) + 60 Ile-tRNA(Ile) + 70 Leu-tRNA(Leu) + 64 Lys-tRNA(Lys) + 15 Met-tRNA(Met) + 22 Phe-tRNA(Phe) + 38 Pro-tRNA(Pro) + 55 Ser-tRNA(Ser) + 40 Thr-tRNA(Thr) + Trp-tRNA(Trp) + 17 Tyr-tRNA(Tyr) + 46 Val-tRNA(Val) → 2822 H+ + 2822 phosphate + 1411 ADP + 1411 GDP + 36 tRNA(Ala) + 31 tRNA(Arg) + 31 tRNA(Asn) + 41 tRNA(Asp) + 2 tRNA(Cys) + 31 tRNA(Gln) + 53 tRNA(Glu) + 39 tRNA(Gly) + 13 tRNA(His) + 60 tRNA(Ile) + 70 tRNA(Leu) + 64 tRNA(Lys) + 15 tRNA(Met) + 22 tRNA(Phe) + 38 tRNA(Pro) + 55 tRNA(Ser) + 40 tRNA(Thr) + tRNA(Trp) + 17 tRNA(Tyr) + 46 tRNA(Val) + YKR001C_peptide in the cytoplasm. r_YKR001C_peptide_translation, no gene assigned.
- 778 H2O + 389 ATP + 389 GTP + 7 Ala-tRNA(Ala) + 7 Arg-tRNA(Arg) + 13 Asn-tRNA(Asn) + 14 Asp-tRNA(Asp) + 6 Cys-tRNA(Cys) + 5 Gln-tRNA(Gln) + 14 Glu-tRNA(Glu) + 8 Gly-tRNA(Gly) + 2 His-tRNA(His) + 15 Ile-tRNA(Ile) + 23 Leu-tRNA(Leu) + 14 Lys-tRNA(Lys) + 7 Met-tRNA(Met) + 8 Phe-tRNA(Phe) + 5 Pro-tRNA(Pro) + 14 Ser-tRNA(Ser) + 12 Thr-tRNA(Thr) + 4 Trp-tRNA(Trp) + 5 Tyr-tRNA(Tyr) + 11 Val-tRNA(Val) → 778 H+ + 778 phosphate + 389 ADP + 389 GDP + 7 tRNA(Ala) + 7 tRNA(Arg) + 13 tRNA(Asn) + 14 tRNA(Asp) + 6 tRNA(Cys) + 5 tRNA(Gln) + 14 tRNA(Glu) + 8 tRNA(Gly) + 2 tRNA(His) + 15 tRNA(Ile) + 23 tRNA(Leu) + 14 tRNA(Lys) + 7 tRNA(Met) + 8 tRNA(Phe) + 5 tRNA(Pro) + 14 tRNA(Ser) + 12 tRNA(Thr) + 4 tRNA(Trp) + 5 tRNA(Tyr) + 11 tRNA(Val) + YKR068C_peptide in the cytoplasm. r_YKR068C_peptide_translation, no gene assigned.
- 742 H2O + 371 ATP + 371 GTP + 6 Ala-tRNA(Ala) + 5 Arg-tRNA(Arg) + 18 Asn-tRNA(Asn) + 11 Asp-tRNA(Asp) + 7 Gln-tRNA(Gln) + 8 Glu-tRNA(Glu) + 8 Gly-tRNA(Gly) + His-tRNA(His) + 12 Ile-tRNA(Ile) + 12 Leu-tRNA(Leu) + 16 Lys-tRNA(Lys) + 6 Met-tRNA(Met) + 13 Phe-tRNA(Phe) + 3 Pro-tRNA(Pro) + 14 Ser-tRNA(Ser) + 13 Thr-tRNA(Thr) + 5 Trp-tRNA(Trp) + 8 Tyr-tRNA(Tyr) + 19 Val-tRNA(Val) → 742 H+ + 742 phosphate + 371 ADP + 371 GDP + 6 tRNA(Ala) + 5 tRNA(Arg) + 18 tRNA(Asn) + 11 tRNA(Asp) + 7 tRNA(Gln) + 8 tRNA(Glu) + 8 tRNA(Gly) + tRNA(His) + 12 tRNA(Ile) + 12 tRNA(Leu) + 16 tRNA(Lys) + 6 tRNA(Met) + 13 tRNA(Phe) + 3 tRNA(Pro) + 14 tRNA(Ser) + 13 tRNA(Thr) + 5 tRNA(Trp) + 8 tRNA(Tyr) + 19 tRNA(Val) + YLR066W_peptide in the cytoplasm. r_YLR066W_peptide_translation, no gene assigned.
- 982 H2O + 491 ATP + 491 GTP + 15 Ala-tRNA(Ala) + 10 Arg-tRNA(Arg) + 20 Asn-tRNA(Asn) + 10 Asp-tRNA(Asp) + 18 Gln-tRNA(Gln) + 16 Glu-tRNA(Glu) + 16 Gly-tRNA(Gly) + 4 His-tRNA(His) + 14 Ile-tRNA(Ile) + 26 Leu-tRNA(Leu) + 19 Lys-tRNA(Lys) + 6 Met-tRNA(Met) + 10 Phe-tRNA(Phe) + 4 Pro-tRNA(Pro) + 21 Ser-tRNA(Ser) + 13 Thr-tRNA(Thr) + 2 Trp-tRNA(Trp) + 8 Tyr-tRNA(Tyr) + 13 Val-tRNA(Val) → 982 H+ + 982 phosphate + 491 ADP + 491 GDP + 15 tRNA(Ala) + 10 tRNA(Arg) + 20 tRNA(Asn) + 10 tRNA(Asp) + 18 tRNA(Gln) + 16 tRNA(Glu) + 16 tRNA(Gly) + 4 tRNA(His) + 14 tRNA(Ile) + 26 tRNA(Leu) + 19 tRNA(Lys) + 6 tRNA(Met) + 10 tRNA(Phe) + 4 tRNA(Pro) + 21 tRNA(Ser) + 13 tRNA(Thr) + 2 tRNA(Trp) + 8 tRNA(Tyr) + 13 tRNA(Val) + YLR078C_peptide in the cytoplasm. r_YLR078C_peptide_translation, no gene assigned.
- 2462 H2O + 1231 ATP + 1231 GTP + 41 Ala-tRNA(Ala) + 23 Arg-tRNA(Arg) + 32 Asn-tRNA(Asn) + 19 Asp-tRNA(Asp) + 6 Cys-tRNA(Cys) + 16 Gln-tRNA(Gln) + 36 Glu-tRNA(Glu) + 31 Gly-tRNA(Gly) + 13 His-tRNA(His) + 48 Ile-tRNA(Ile) + 78 Leu-tRNA(Leu) + 23 Lys-tRNA(Lys) + 20 Met-tRNA(Met) + 40 Phe-tRNA(Phe) + 24 Pro-tRNA(Pro) + 66 Ser-tRNA(Ser) + 27 Thr-tRNA(Thr) + 15 Trp-tRNA(Trp) + 18 Tyr-tRNA(Tyr) + 39 Val-tRNA(Val) → 2462 H+ + 2462 phosphate + 1231 ADP + 1231 GDP + 41 tRNA(Ala) + 23 tRNA(Arg) + 32 tRNA(Asn) + 19 tRNA(Asp) + 6 tRNA(Cys) + 16 tRNA(Gln) + 36 tRNA(Glu) + 31 tRNA(Gly) + 13 tRNA(His) + 48 tRNA(Ile) + 78 tRNA(Leu) + 23 tRNA(Lys) + 20 tRNA(Met) + 40 tRNA(Phe) + 24 tRNA(Pro) + 66 tRNA(Ser) + 27 tRNA(Thr) + 15 tRNA(Trp) + 18 tRNA(Tyr) + 39 tRNA(Val) + YLR088W_peptide in the cytoplasm. r_YLR088W_peptide_translation, no gene assigned.
- 3490 H2O + 1745 ATP + 1745 GTP + 29 Ala-tRNA(Ala) + 26 Arg-tRNA(Arg) + 73 Asn-tRNA(Asn) + 51 Asp-tRNA(Asp) + 4 Cys-tRNA(Cys) + 37 Gln-tRNA(Gln) + 62 Glu-tRNA(Glu) + 21 Gly-tRNA(Gly) + 17 His-tRNA(His) + 79 Ile-tRNA(Ile) + 108 Leu-tRNA(Leu) + 75 Lys-tRNA(Lys) + 16 Met-tRNA(Met) + 47 Phe-tRNA(Phe) + 16 Pro-tRNA(Pro) + 79 Ser-tRNA(Ser) + 51 Thr-tRNA(Thr) + 5 Trp-tRNA(Trp) + 25 Tyr-tRNA(Tyr) + 51 Val-tRNA(Val) → 3490 H+ + 3490 phosphate + 1745 ADP + 1745 GDP + 29 tRNA(Ala) + 26 tRNA(Arg) + 73 tRNA(Asn) + 51 tRNA(Asp) + 4 tRNA(Cys) + 37 tRNA(Gln) + 62 tRNA(Glu) + 21 tRNA(Gly) + 17 tRNA(His) + 79 tRNA(Ile) + 108 tRNA(Leu) + 75 tRNA(Lys) + 16 tRNA(Met) + 47 tRNA(Phe) + 16 tRNA(Pro) + 79 tRNA(Ser) + 51 tRNA(Thr) + 5 tRNA(Trp) + 25 tRNA(Tyr) + 51 tRNA(Val) + YLR166C_peptide in the cytoplasm. r_YLR166C_peptide_translation, no gene assigned.
- 630 H2O + 315 ATP + 315 GTP + 6 Ala-tRNA(Ala) + 7 Arg-tRNA(Arg) + 8 Asn-tRNA(Asn) + 10 Asp-tRNA(Asp) + 3 Cys-tRNA(Cys) + 2 Gln-tRNA(Gln) + 11 Glu-tRNA(Glu) + 5 Gly-tRNA(Gly) + 4 His-tRNA(His) + 13 Ile-tRNA(Ile) + 16 Leu-tRNA(Leu) + 13 Lys-tRNA(Lys) + 10 Met-tRNA(Met) + 5 Phe-tRNA(Phe) + 3 Pro-tRNA(Pro) + 9 Ser-tRNA(Ser) + 10 Thr-tRNA(Thr) + Trp-tRNA(Trp) + 8 Tyr-tRNA(Tyr) + 13 Val-tRNA(Val) → 630 H+ + 630 phosphate + 315 ADP + 315 GDP + 6 tRNA(Ala) + 7 tRNA(Arg) + 8 tRNA(Asn) + 10 tRNA(Asp) + 3 tRNA(Cys) + 2 tRNA(Gln) + 11 tRNA(Glu) + 5 tRNA(Gly) + 4 tRNA(His) + 13 tRNA(Ile) + 16 tRNA(Leu) + 13 tRNA(Lys) + 10 tRNA(Met) + 5 tRNA(Phe) + 3 tRNA(Pro) + 9 tRNA(Ser) + 10 tRNA(Thr) + tRNA(Trp) + 8 tRNA(Tyr) + 13 tRNA(Val) + YLR170C_peptide in the cytoplasm. r_YLR170C_peptide_translation, no gene assigned.
- 3338 H2O + 1669 ATP + 1669 GTP + 70 Ala-tRNA(Ala) + 41 Arg-tRNA(Arg) + 54 Asn-tRNA(Asn) + 42 Asp-tRNA(Asp) + 7 Cys-tRNA(Cys) + 53 Gln-tRNA(Gln) + 50 Glu-tRNA(Glu) + 44 Gly-tRNA(Gly) + 22 His-tRNA(His) + 51 Ile-tRNA(Ile) + 74 Leu-tRNA(Leu) + 41 Lys-tRNA(Lys) + 25 Met-tRNA(Met) + 35 Phe-tRNA(Phe) + 30 Pro-tRNA(Pro) + 58 Ser-tRNA(Ser) + 39 Thr-tRNA(Thr) + 13 Trp-tRNA(Trp) + 49 Tyr-tRNA(Tyr) + 36 Val-tRNA(Val) → 3338 H+ + 3338 phosphate + 1669 ADP + 1669 GDP + 70 tRNA(Ala) + 41 tRNA(Arg) + 54 tRNA(Asn) + 42 tRNA(Asp) + 7 tRNA(Cys) + 53 tRNA(Gln) + 50 tRNA(Glu) + 44 tRNA(Gly) + 22 tRNA(His) + 51 tRNA(Ile) + 74 tRNA(Leu) + 41 tRNA(Lys) + 25 tRNA(Met) + 35 tRNA(Phe) + 30 tRNA(Pro) + 58 tRNA(Ser) + 39 tRNA(Thr) + 13 tRNA(Trp) + 49 tRNA(Tyr) + 36 tRNA(Val) + YLR207W_peptide in the cytoplasm. r_YLR207W_peptide_translation, no gene assigned.
- 1194 H2O + 597 ATP + 597 GTP + 23 Ala-tRNA(Ala) + 8 Arg-tRNA(Arg) + 13 Asn-tRNA(Asn) + 17 Asp-tRNA(Asp) + 3 Cys-tRNA(Cys) + 7 Gln-tRNA(Gln) + 23 Glu-tRNA(Glu) + 22 Gly-tRNA(Gly) + 12 His-tRNA(His) + 16 Ile-tRNA(Ile) + 24 Leu-tRNA(Leu) + 20 Lys-tRNA(Lys) + 2 Met-tRNA(Met) + 5 Phe-tRNA(Phe) + 10 Pro-tRNA(Pro) + 26 Ser-tRNA(Ser) + 18 Thr-tRNA(Thr) + 15 Trp-tRNA(Trp) + 7 Tyr-tRNA(Tyr) + 27 Val-tRNA(Val) → 1194 H+ + 1194 phosphate + 597 ADP + 597 GDP + 23 tRNA(Ala) + 8 tRNA(Arg) + 13 tRNA(Asn) + 17 tRNA(Asp) + 3 tRNA(Cys) + 7 tRNA(Gln) + 23 tRNA(Glu) + 22 tRNA(Gly) + 12 tRNA(His) + 16 tRNA(Ile) + 24 tRNA(Leu) + 20 tRNA(Lys) + 2 tRNA(Met) + 5 tRNA(Phe) + 10 tRNA(Pro) + 26 tRNA(Ser) + 18 tRNA(Thr) + 15 tRNA(Trp) + 7 tRNA(Tyr) + 27 tRNA(Val) + YLR208W_peptide in the cytoplasm. r_YLR208W_peptide_translation, no gene assigned.
- 778 H2O + 389 ATP + 389 GTP + 20 Ala-tRNA(Ala) + 9 Arg-tRNA(Arg) + 12 Asn-tRNA(Asn) + 8 Asp-tRNA(Asp) + 3 Cys-tRNA(Cys) + 9 Gln-tRNA(Gln) + 17 Glu-tRNA(Glu) + 8 Gly-tRNA(Gly) + 2 His-tRNA(His) + 11 Ile-tRNA(Ile) + 32 Leu-tRNA(Leu) + 13 Lys-tRNA(Lys) + 7 Met-tRNA(Met) + 6 Phe-tRNA(Phe) + 7 Pro-tRNA(Pro) + 8 Ser-tRNA(Ser) + 11 Thr-tRNA(Thr) + 2 Trp-tRNA(Trp) + 2 Tyr-tRNA(Tyr) + 7 Val-tRNA(Val) → 778 H+ + 778 phosphate + 389 ADP + 389 GDP + 20 tRNA(Ala) + 9 tRNA(Arg) + 12 tRNA(Asn) + 8 tRNA(Asp) + 3 tRNA(Cys) + 9 tRNA(Gln) + 17 tRNA(Glu) + 8 tRNA(Gly) + 2 tRNA(His) + 11 tRNA(Ile) + 32 tRNA(Leu) + 13 tRNA(Lys) + 7 tRNA(Met) + 6 tRNA(Phe) + 7 tRNA(Pro) + 8 tRNA(Ser) + 11 tRNA(Thr) + 2 tRNA(Trp) + 2 tRNA(Tyr) + 7 tRNA(Val) + YLR292C_peptide in the cytoplasm. r_YLR292C_peptide_translation, no gene assigned.
- 1926 H2O + 963 ATP + 963 GTP + 34 Ala-tRNA(Ala) + 19 Arg-tRNA(Arg) + 13 Asn-tRNA(Asn) + 11 Asp-tRNA(Asp) + 3 Cys-tRNA(Cys) + 23 Gln-tRNA(Gln) + 19 Glu-tRNA(Glu) + 40 Gly-tRNA(Gly) + His-tRNA(His) + 47 Ile-tRNA(Ile) + 66 Leu-tRNA(Leu) + 22 Lys-tRNA(Lys) + 15 Met-tRNA(Met) + 29 Phe-tRNA(Phe) + 24 Pro-tRNA(Pro) + 36 Ser-tRNA(Ser) + 30 Thr-tRNA(Thr) + 5 Trp-tRNA(Trp) + 18 Tyr-tRNA(Tyr) + 26 Val-tRNA(Val) → 1926 H+ + 1926 phosphate + 963 ADP + 963 GDP + 34 tRNA(Ala) + 19 tRNA(Arg) + 13 tRNA(Asn) + 11 tRNA(Asp) + 3 tRNA(Cys) + 23 tRNA(Gln) + 19 tRNA(Glu) + 40 tRNA(Gly) + tRNA(His) + 47 tRNA(Ile) + 66 tRNA(Leu) + 22 tRNA(Lys) + 15 tRNA(Met) + 29 tRNA(Phe) + 24 tRNA(Pro) + 36 tRNA(Ser) + 30 tRNA(Thr) + 5 tRNA(Trp) + 18 tRNA(Tyr) + 26 tRNA(Val) + YLR378C_peptide in the cytoplasm. r_YLR378C_peptide_translation, no gene assigned.
- 1582 H2O + 791 ATP + 791 GTP + 23 Ala-tRNA(Ala) + 10 Arg-tRNA(Arg) + 16 Asn-tRNA(Asn) + 8 Asp-tRNA(Asp) + 4 Cys-tRNA(Cys) + 12 Gln-tRNA(Gln) + 7 Glu-tRNA(Glu) + 18 Gly-tRNA(Gly) + 6 His-tRNA(His) + 44 Ile-tRNA(Ile) + 66 Leu-tRNA(Leu) + 12 Lys-tRNA(Lys) + 6 Met-tRNA(Met) + 37 Phe-tRNA(Phe) + 19 Pro-tRNA(Pro) + 39 Ser-tRNA(Ser) + 15 Thr-tRNA(Thr) + 8 Trp-tRNA(Trp) + 20 Tyr-tRNA(Tyr) + 25 Val-tRNA(Val) → 1582 H+ + 1582 phosphate + 791 ADP + 791 GDP + 23 tRNA(Ala) + 10 tRNA(Arg) + 16 tRNA(Asn) + 8 tRNA(Asp) + 4 tRNA(Cys) + 12 tRNA(Gln) + 7 tRNA(Glu) + 18 tRNA(Gly) + 6 tRNA(His) + 44 tRNA(Ile) + 66 tRNA(Leu) + 12 tRNA(Lys) + 6 tRNA(Met) + 37 tRNA(Phe) + 19 tRNA(Pro) + 39 tRNA(Ser) + 15 tRNA(Thr) + 8 tRNA(Trp) + 20 tRNA(Tyr) + 25 tRNA(Val) + YLR459W_peptide in the cytoplasm. r_YLR459W_peptide_translation, no gene assigned.
- 850 H2O + 425 ATP + 425 GTP + 13 Ala-tRNA(Ala) + 18 Arg-tRNA(Arg) + 11 Asn-tRNA(Asn) + 15 Asp-tRNA(Asp) + 2 Cys-tRNA(Cys) + 9 Gln-tRNA(Gln) + 17 Glu-tRNA(Glu) + 10 Gly-tRNA(Gly) + 3 His-tRNA(His) + 15 Ile-tRNA(Ile) + 20 Leu-tRNA(Leu) + 9 Lys-tRNA(Lys) + 2 Met-tRNA(Met) + 9 Phe-tRNA(Phe) + 3 Pro-tRNA(Pro) + 15 Ser-tRNA(Ser) + 11 Thr-tRNA(Thr) + 3 Trp-tRNA(Trp) + 5 Tyr-tRNA(Tyr) + 22 Val-tRNA(Val) → 850 H+ + 850 phosphate + 425 ADP + 425 GDP + 13 tRNA(Ala) + 18 tRNA(Arg) + 11 tRNA(Asn) + 15 tRNA(Asp) + 2 tRNA(Cys) + 9 tRNA(Gln) + 17 tRNA(Glu) + 10 tRNA(Gly) + 3 tRNA(His) + 15 tRNA(Ile) + 20 tRNA(Leu) + 9 tRNA(Lys) + 2 tRNA(Met) + 9 tRNA(Phe) + 3 tRNA(Pro) + 15 tRNA(Ser) + 11 tRNA(Thr) + 3 tRNA(Trp) + 5 tRNA(Tyr) + 22 tRNA(Val) + YML012W_peptide in the cytoplasm. r_YML012W_peptide_translation, no gene assigned.
- 2342 H2O + 1171 ATP + 1171 GTP + 28 Ala-tRNA(Ala) + 25 Arg-tRNA(Arg) + 29 Asn-tRNA(Asn) + 34 Asp-tRNA(Asp) + 6 Cys-tRNA(Cys) + 22 Gln-tRNA(Gln) + 53 Glu-tRNA(Glu) + 23 Gly-tRNA(Gly) + 14 His-tRNA(His) + 33 Ile-tRNA(Ile) + 74 Leu-tRNA(Leu) + 42 Lys-tRNA(Lys) + 12 Met-tRNA(Met) + 30 Phe-tRNA(Phe) + 34 Pro-tRNA(Pro) + 40 Ser-tRNA(Ser) + 38 Thr-tRNA(Thr) + 7 Trp-tRNA(Trp) + 12 Tyr-tRNA(Tyr) + 29 Val-tRNA(Val) → 2342 H+ + 2342 phosphate + 1171 ADP + 1171 GDP + 28 tRNA(Ala) + 25 tRNA(Arg) + 29 tRNA(Asn) + 34 tRNA(Asp) + 6 tRNA(Cys) + 22 tRNA(Gln) + 53 tRNA(Glu) + 23 tRNA(Gly) + 14 tRNA(His) + 33 tRNA(Ile) + 74 tRNA(Leu) + 42 tRNA(Lys) + 12 tRNA(Met) + 30 tRNA(Phe) + 34 tRNA(Pro) + 40 tRNA(Ser) + 38 tRNA(Thr) + 7 tRNA(Trp) + 12 tRNA(Tyr) + 29 tRNA(Val) + YML013W_peptide in the cytoplasm. r_YML013W_peptide_translation, no gene assigned.
- 1334 H2O + 667 ATP + 667 GTP + 17 Ala-tRNA(Ala) + 6 Arg-tRNA(Arg) + 17 Asn-tRNA(Asn) + 11 Asp-tRNA(Asp) + 7 Cys-tRNA(Cys) + 14 Gln-tRNA(Gln) + 10 Glu-tRNA(Glu) + 14 Gly-tRNA(Gly) + 5 His-tRNA(His) + 31 Ile-tRNA(Ile) + 32 Leu-tRNA(Leu) + 20 Lys-tRNA(Lys) + 11 Met-tRNA(Met) + 27 Phe-tRNA(Phe) + 16 Pro-tRNA(Pro) + 28 Ser-tRNA(Ser) + 15 Thr-tRNA(Thr) + 5 Trp-tRNA(Trp) + 18 Tyr-tRNA(Tyr) + 29 Val-tRNA(Val) → 1334 H+ + 1334 phosphate + 667 ADP + 667 GDP + 17 tRNA(Ala) + 6 tRNA(Arg) + 17 tRNA(Asn) + 11 tRNA(Asp) + 7 tRNA(Cys) + 14 tRNA(Gln) + 10 tRNA(Glu) + 14 tRNA(Gly) + 5 tRNA(His) + 31 tRNA(Ile) + 32 tRNA(Leu) + 20 tRNA(Lys) + 11 tRNA(Met) + 27 tRNA(Phe) + 16 tRNA(Pro) + 28 tRNA(Ser) + 15 tRNA(Thr) + 5 tRNA(Trp) + 18 tRNA(Tyr) + 29 tRNA(Val) + YML019W_peptide in the cytoplasm. r_YML019W_peptide_translation, no gene assigned.